Carbon metabolism - Mycolicibacter virginiensis
KEGG pathway mvm01200
Organism: Mycolicibacter virginiensis (Prokaryotes > Bacteria > Actinomycetota > Mycolicibacter)
Derived from the reference map by orthology, which does not show that the pathway is active here.
Class: Pathway map

Carbon metabolism is the most basic aspect of life. This map presents an overall view of central carbon metabolism, where the number of carbons is shown for each compound denoted by a circle, excluding a cofactor (CoA, CoM, THF, or THMPT) that is replaced by an asterisk. The map contains carbon utilization pathways of glycolysis (map00010), pentose phosphate pathway (map00030), and citrate cycle (map00020), and six known carbon fixation pathways (map00710 and map00720) as well as some pathways of methane metabolism (map00680). The six carbon fixation pathways are: (1) reductive pentose phosphate cycle (Calvin cycle) in plants and cyanobacteria that perform oxygenic photosynthesis, (2) reductive citrate cycle in photosynthetic green sulfur bacteria and some chemolithoautotrophs, (3) 3-hydroxypropionate bi-cycle in photosynthetic green nonsulfur bacteria, two variants of 4-hydroxybutyrate pathways in Crenarchaeota called (4) hydroxypropionate-hydroxybutyrate cycle and (5) dicarboxylate-hydroxybutyrate cycle, and (6) reductive acetyl-CoA pathway in methanogenic bacteria.

Pentose phosphate pathway (Pentose phosphate cycle) (module M00004, complete in this genome):
(1) beta-D-Glucose 6-phosphate => D-Glucono-1,5-lactone 6-phosphate. beta-D-Glucose 6-phosphate + NADP+ <=> D-Glucono-1,5-lactone 6-phosphate + NADPH + H+ (R02736, EC 1.1.1.363, 1.1.1.49). Catalysed by glucose-6-phosphate 1-dehydrogenase: zwf (MJO54_12680). Alternatively: beta-D-Glucose 6-phosphate + NAD+ <=> D-Glucono-1,5-lactone 6-phosphate + NADH + H+ (R10907, EC 1.1.1.363). Catalysed by glucose-6-phosphate 1-dehydrogenase: zwf.
(2) D-Glucono-1,5-lactone 6-phosphate => 6-Phospho-D-gluconate. D-Glucono-1,5-lactone 6-phosphate + H2O <=> 6-Phospho-D-gluconate (R02035, EC 3.1.1.31). Catalysed by 6-phosphogluconolactonase: pgl (MJO54_12690).
(3) 6-Phospho-D-gluconate => D-Ribulose 5-phosphate. 6-Phospho-D-gluconate + NADP+ <=> D-Ribulose 5-phosphate + CO2 + NADPH + H+ (R01528, EC 1.1.1.44). Catalysed by 6-phosphogluconate dehydrogenase: gndA (MJO54_11115), gnd (MJO54_11315). Alternatively: 6-Phospho-D-gluconate + NAD+ <=> D-Ribulose 5-phosphate + CO2 + NADH + H+ (R10221, EC 1.1.1.343). Catalysed by 6-phosphogluconate dehydrogenase: gndA, gnd.
(4) D-Ribulose 5-phosphate <=> D-Xylulose 5-phosphate (R01529, EC 5.1.3.1). Catalysed by ribulose-phosphate 3-epimerase: rpe (MJO54_12785).
(5) From the product of step 3: D-Ribulose 5-phosphate <=> D-Ribose 5-phosphate. D-Ribose 5-phosphate <=> D-Ribulose 5-phosphate (R01056, EC 5.3.1.6). Catalysed by ribose 5-phosphate isomerase B: MJO54_07935.
(6) D-Ribose 5-phosphate + D-Xylulose 5-phosphate <=> Sedoheptulose 7-phosphate + D-Glyceraldehyde 3-phosphate. Sedoheptulose 7-phosphate + D-Glyceraldehyde 3-phosphate <=> D-Ribose 5-phosphate + D-Xylulose 5-phosphate (R01641, EC 2.2.1.1). Catalysed by transketolase: tkt (MJO54_12670).
(7) Sedoheptulose 7-phosphate + D-Glyceraldehyde 3-phosphate <=> D-Erythrose 4-phosphate + D-Fructose 6-phosphate (R08575, EC 2.2.1.2). Catalysed by transaldolase: tal (MJO54_12675).
(8) D-Erythrose 4-phosphate + D-Xylulose 5-phosphate <=> D-Fructose 6-phosphate + D-Glyceraldehyde 3-phosphate. D-Fructose 6-phosphate + D-Glyceraldehyde 3-phosphate <=> D-Erythrose 4-phosphate + D-Xylulose 5-phosphate (R01067, EC 2.2.1.1). Catalysed by transketolase: tkt.
(9) D-Fructose 6-phosphate <=> alpha-D-Glucose 6-phosphate. alpha-D-Glucose 6-phosphate <=> D-Fructose 6-phosphate (R13199, EC 5.3.1.9). Catalysed by glucose-6-phosphate isomerase: pgi (MJO54_05020).
(10) alpha-D-Glucose 6-phosphate <=> beta-D-Glucose 6-phosphate (R02739, EC 5.3.1.9). Catalysed by glucose-6-phosphate isomerase: pgi.

Glycolysis (Embden-Meyerhof pathway), glucose => pyruvate (module M00001, complete in this genome):
(1) alpha-D-Glucose => alpha-D-Glucose 6-phosphate. ATP + alpha-D-Glucose <=> ADP + alpha-D-Glucose 6-phosphate (R01786, EC 2.7.1.2). Catalysed by glucokinase: MJO54_03755. Alternatively: Polyphosphate + alpha-D-Glucose <=> Polyphosphate + alpha-D-Glucose 6-phosphate (R02189, EC 2.7.1.63). Catalysed by polyphosphate glucokinase: MJO54_14005.
(2) alpha-D-Glucose 6-phosphate <=> D-Fructose 6-phosphate. Reaction R13199 (pgi), as in step 9 of module M00004.
(3) D-Fructose 6-phosphate => D-Fructose 1,6-bisphosphate. ATP + D-Fructose 6-phosphate <=> ADP + D-Fructose 1,6-bisphosphate (R00756, EC 2.7.1.11). Catalysed by ATP-dependent phosphofructokinase / diphosphate-dependent phosphofructokinase: MJO54_03610, MJO54_15620.
(4) D-Fructose 1,6-bisphosphate <=> Glycerone phosphate + D-Glyceraldehyde 3-phosphate (R01068, EC 4.1.2.13). Catalysed by fructose-bisphosphate aldolase, class II: fbaA (MJO54_01845).
(5) Glycerone phosphate <=> D-Glyceraldehyde 3-phosphate. D-Glyceraldehyde 3-phosphate <=> Glycerone phosphate (R01015, EC 5.3.1.1). Catalysed by triosephosphate isomerase (TIM): tpiA (MJO54_12705).
(6) D-Glyceraldehyde 3-phosphate <=> 3-Phospho-D-glyceroyl phosphate. D-Glyceraldehyde 3-phosphate + Orthophosphate + NAD+ <=> 3-Phospho-D-glyceroyl phosphate + NADH + H+ (R01061, EC 1.2.1.12). Catalysed by glyceraldehyde 3-phosphate dehydrogenase (phosphorylating): gap (MJO54_12715).
(7) 3-Phospho-D-glyceroyl phosphate <=> 3-Phospho-D-glycerate. ATP + 3-Phospho-D-glycerate <=> ADP + 3-Phospho-D-glyceroyl phosphate (R01512, EC 2.7.2.3). Catalysed by phosphoglycerate kinase: MJO54_12710.
(8) 3-Phospho-D-glycerate <=> 2-Phospho-D-glycerate. 2-Phospho-D-glycerate <=> 3-Phospho-D-glycerate (R01518, EC 5.4.2.11). Catalysed by 2,3-bisphosphoglycerate-dependent phosphoglycerate mutase: MJO54_02785.
(9) 2-Phospho-D-glycerate <=> Phosphoenolpyruvate. 2-Phospho-D-glycerate <=> Phosphoenolpyruvate + H2O (R00658, EC 4.2.1.11). Catalysed by enolase 1/2/3: eno (MJO54_05565).
(10) Phosphoenolpyruvate => Pyruvate. ATP + Pyruvate <=> ADP + Phosphoenolpyruvate (R00200, EC 2.7.1.40). Catalysed by pyruvate kinase: pyk (MJO54_11980).

Citrate cycle (TCA cycle, Krebs cycle) (module M00009, complete in this genome):
(1) Acetyl-CoA + Oxaloacetate <=> Citrate. Citrate + CoA <=> Acetyl-CoA + H2O + Oxaloacetate (R00351, EC 2.3.3.1). Catalysed by citrate synthase: MJO54_04400, MJO54_04415, MJO54_06295.
(2) Citrate => Isocitrate. Citrate <=> cis-Aconitate + H2O (R01325, EC 4.2.1.3). Catalysed by aconitate hydratase: MJO54_11725, acnA (MJO54_12535). Then: Isocitrate <=> cis-Aconitate + H2O (R01900, EC 4.2.1.3). Catalysed by aconitate hydratase: MJO54_11725, acnA. Alternatively: Citrate <=> Isocitrate (R01324, EC 4.2.1.3). Catalysed by aconitate hydratase: MJO54_11725, acnA.
(3) Isocitrate => 2-Oxoglutarate. Isocitrate + NADP+ <=> Oxalosuccinate + NADPH + H+ (R01899, EC 1.1.1.42). Catalysed by isocitrate dehydrogenase: MJO54_18080. Then: Oxalosuccinate <=> 2-Oxoglutarate + CO2 (R00268, EC 1.1.1.42). Catalysed by isocitrate dehydrogenase: MJO54_18080. Alternatively: Isocitrate + NADP+ <=> 2-Oxoglutarate + CO2 + NADPH + H+ (R00267, EC 1.1.1.42). Catalysed by isocitrate dehydrogenase: MJO54_18080.
(4) 2-Oxoglutarate + Enzyme N6-(lipoyl)lysine => [Dihydrolipoyllysine-residue succinyltransferase] S-succinyldihydrolipoyllysine. 2-Oxoglutarate + Thiamin diphosphate <=> 3-Carboxy-1-hydroxypropyl-ThPP + CO2 (R00621, EC 1.2.4.2). Catalysed by multifunctional 2-oxoglutarate metabolism enzyme: MJO54_06875. Then: 3-Carboxy-1-hydroxypropyl-ThPP + Enzyme N6-(lipoyl)lysine <=> [Dihydrolipoyllysine-residue succinyltransferase] S-succinyldihydrolipoyllysine + Thiamin diphosphate (R03316, EC 1.2.4.2). Catalysed by multifunctional 2-oxoglutarate metabolism enzyme: MJO54_06875. Alternatively: 2-Oxoglutarate + Enzyme N6-(lipoyl)lysine <=> [Dihydrolipoyllysine-residue succinyltransferase] S-succinyldihydrolipoyllysine + CO2 (R01700, EC 1.2.4.2). Catalysed by multifunctional 2-oxoglutarate metabolism enzyme: MJO54_06875.
(5) [Dihydrolipoyllysine-residue succinyltransferase] S-succinyldihydrolipoyllysine => Succinyl-CoA + Enzyme N6-(dihydrolipoyl)lysine. Succinyl-CoA + Enzyme N6-(dihydrolipoyl)lysine <=> CoA + [Dihydrolipoyllysine-residue succinyltransferase] S-succinyldihydrolipoyllysine (R02570, EC 2.3.1.61). Catalysed by multifunctional 2-oxoglutarate metabolism enzyme: MJO54_06875.
(6) Enzyme N6-(dihydrolipoyl)lysine => Enzyme N6-(lipoyl)lysine. Enzyme N6-(dihydrolipoyl)lysine + NAD+ <=> Enzyme N6-(lipoyl)lysine + NADH + H+ (R07618, EC 1.8.1.4). Catalysed by dihydrolipoyl dehydrogenase: lpdA (MJO54_02630).
- Alternative to steps 4-5: 2-Oxoglutarate <=> Succinyl-CoA. 2 Reduced ferredoxin + Succinyl-CoA + CO2 + 2 H+ <=> 2 Oxidized ferredoxin + 2-Oxoglutarate + CoA (R01197, EC 1.2.7.11, 1.2.7.3). Catalysed by 2-oxoglutarate/2-oxoacid ferredoxin oxidoreductase subunit alpha: MJO54_07990; 2-oxoglutarate/2-oxoacid ferredoxin oxidoreductase subunit beta: MJO54_07995.
(7) Succinyl-CoA <=> Succinate. ATP + Succinate + CoA <=> ADP + Orthophosphate + Succinyl-CoA (R00405, EC 6.2.1.5). Catalysed by succinyl-CoA synthetase alpha subunit: sucD (MJO54_05050); succinyl-CoA synthetase beta subunit: sucC (MJO54_05045).
(8) Succinate <=> Fumarate. Quinone + Succinate <=> Hydroquinone + Fumarate (R02164, EC 1.3.5.1). Catalysed by succinate dehydrogenase flavoprotein subunit: MJO54_01185, sdhA (MJO54_17805); succinate dehydrogenase iron-sulfur subunit: MJO54_01180, MJO54_17810; succinate dehydrogenase cytochrome b subunit: sdhC (MJO54_17795); succinate dehydrogenase membrane anchor subunit: MJO54_17800.
(9) Fumarate <=> (S)-Malate. (S)-Malate <=> Fumarate + H2O (R01082, EC 4.2.1.2). Catalysed by fumarate hydratase, class II: MJO54_06010.
(10) (S)-Malate => Oxaloacetate. (S)-Malate + NAD+ <=> Oxaloacetate + NADH + H+ (R00342, EC 1.1.1.37). Catalysed by malate dehydrogenase: MJO54_06850. Alternatively: (S)-Malate + Quinone <=> Oxaloacetate + Hydroquinone (R00361, EC 1.1.5.4). Catalysed by malate dehydrogenase (quinone): mqo (MJO54_14695).

Glyoxylate cycle (module M00012, complete in this genome):
(1) Acetyl-CoA + Oxaloacetate <=> Citrate. Reaction R00351 (MJO54_04400, MJO54_04415, MJO54_06295), as in step 1 of module M00009.
(2) Citrate => cis-Aconitate. Reaction R01325 (MJO54_11725, acnA), as in step 2 of module M00009.
(3) cis-Aconitate => Isocitrate. Reaction R01900 (MJO54_11725, acnA), as in step 2 of module M00009.
(4) Isocitrate => Glyoxylate. Isocitrate <=> Succinate + Glyoxylate (R00479, EC 4.1.3.1). Catalysed by isocitrate/methylisocitrate lyase: aceA (MJO54_02670), aceA (MJO54_11465).
(5) Acetyl-CoA + Glyoxylate <=> (S)-Malate. (S)-Malate + CoA <=> Acetyl-CoA + H2O + Glyoxylate (R00472, EC 2.3.3.9). Catalysed by malate synthase: MJO54_11085.
(6) (S)-Malate <=> Oxaloacetate. Reaction R00342 (MJO54_06850), as in step 10 of module M00009.

Glycine cleavage system (module M00621, complete in this genome):
(1) Glycine + Lipoylprotein <=> [Protein]-S8-aminomethyldihydrolipoyllysine + CO2 (R03425, EC 1.4.4.2). Catalysed by glycine cleavage system P protein (glycine dehydrogenase): gcvP (MJO54_11065).
(2) [Protein]-S8-aminomethyldihydrolipoyllysine + Tetrahydrofolate <=> Dihydrolipoylprotein + 5,10-Methylenetetrahydrofolate + Ammonia (R04125, EC 2.1.2.10). Catalysed by glycine cleavage system T protein (aminomethyltransferase): gcvT (MJO54_09510).
(3) Dihydrolipoylprotein => Lipoylprotein. Dihydrolipoylprotein + NAD+ <=> Lipoylprotein + NADH + H+ (R03815, EC 1.8.1.4). Catalysed by dihydrolipoyl dehydrogenase: lpdA.
(4) From the substrate of step 2: Glycine + Tetrahydrofolate => Ammonia + 5,10-Methylenetetrahydrofolate. Glycine + Tetrahydrofolate + NAD+ <=> 5,10-Methylenetetrahydrofolate + Ammonia + CO2 + NADH + H+ (R01221, EC 1.4.1.27). Catalysed by glycine cleavage system P protein (glycine dehydrogenase): gcvP; dihydrolipoyl dehydrogenase: lpdA; glycine cleavage system T protein (aminomethyltransferase): gcvT; glycine cleavage system H protein: gcvH (MJO54_11040).

Serine biosynthesis, glycerate-3P => serine (module M00020, complete in this genome):
(1) 3-Phospho-D-glycerate => 3-Phosphonooxypyruvate. 3-Phospho-D-glycerate + NAD+ <=> 3-Phosphonooxypyruvate + NADH + H+ (R01513, EC 1.1.1.95). Catalysed by D-3-phosphoglycerate dehydrogenase / 2-oxoglutarate reductase: serA (MJO54_15500).
(2) 3-Phosphonooxypyruvate => O-Phospho-L-serine. O-Phospho-L-serine + 2-Oxoglutarate <=> 3-Phosphonooxypyruvate + L-Glutamate (R04173, EC 2.6.1.52). Catalysed by phosphoserine aminotransferase: serC (MJO54_04385).
(3) O-Phospho-L-serine => L-Serine. O-Phospho-L-serine + H2O <=> L-Serine + Orthophosphate (R00582, EC 3.1.3.3). Catalysed by phosphoserine phosphatase: serB (MJO54_15875).

Propanoyl-CoA metabolism, propanoyl-CoA => succinyl-CoA (module M00741, complete in this genome):
(1) Propanoyl-CoA => (S)-Methylmalonyl-CoA. ATP + Propanoyl-CoA + HCO3- <=> ADP + Orthophosphate + (S)-Methylmalonyl-CoA (R01859, EC 6.4.1.3). Catalysed by acetyl-CoA/propionyl-CoA/long-chain acyl-CoA carboxylase, biotin carboxylase, biotin carboxyl carrier protein: MJO54_17230; acetyl-CoA/propionyl-CoA carboxylase carboxyl transferase subunit: MJO54_09160; propionyl-CoA/long-chain acyl-CoA carboxylase carboxyl transferase subunit: MJO54_17205; acyl-CoA carboxylase epsilon subunit: MJO54_17210.
(2) (S)-Methylmalonyl-CoA => (R)-Methylmalonyl-CoA. (R)-Methylmalonyl-CoA <=> (S)-Methylmalonyl-CoA (R02765, EC 5.1.99.1). Catalysed by methylmalonyl-CoA/ethylmalonyl-CoA epimerase: mce (MJO54_07335).
(3) (R)-Methylmalonyl-CoA <=> Succinyl-CoA (R00833, EC 5.4.99.2). Catalysed by methylmalonyl-CoA mutase: scpA (MJO54_12430), mutA (MJO54_12435); methylmalonyl-CoA mutase, N-terminal domain: MJO54_03955; methylmalonyl-CoA mutase, C-terminal domain: MJO54_03960.

Cysteine biosynthesis, serine => cysteine (module M00021, complete in this genome):
(1) L-Serine => O-Acetyl-L-serine. L-Serine + Acetyl-CoA <=> O-Acetyl-L-serine + CoA (R00586, EC 2.3.1.30). Catalysed by serine O-acetyltransferase: cysE (MJO54_21370).
(2) O-Acetyl-L-serine + Hydrogen sulfide => L-Cysteine. O-Acetyl-L-serine + Hydrogen sulfide <=> L-Cysteine + Acetate (R00897, EC 2.5.1.47). Catalysed by cysteine synthase: cysK (MJO54_21365), MJO54_21555.

Phosphate acetyltransferase-acetate kinase pathway, acetyl-CoA => acetate (module M00579, complete in this genome):
(1) Acetyl-CoA <=> Acetyl phosphate. Acetyl-CoA + Orthophosphate <=> CoA + Acetyl phosphate (R00230, EC 2.3.1.8). Catalysed by phosphate acetyltransferase: pta (MJO54_17150).
(2) Acetyl phosphate <=> Acetate. ATP + Acetate <=> ADP + Acetyl phosphate (R00315, EC 2.7.2.1). Catalysed by acetate kinase: MJO54_17145.

Reductive pentose phosphate cycle (Calvin cycle) (module M00165, partly present):
(1) CO2 + D-Ribulose 1,5-bisphosphate => 3-Phospho-D-glycerate. Reaction R00024. No gene is listed for this step.
(2) 3-Phospho-D-glycerate <=> 3-Phospho-D-glyceroyl phosphate. Reaction R01512 (MJO54_12710), as in step 7 of module M00001.
(3) 3-Phospho-D-glyceroyl phosphate <=> D-Glyceraldehyde 3-phosphate. Reaction R01061 (gap), as in step 6 of module M00001.
(4) D-Glyceraldehyde 3-phosphate <=> Glycerone phosphate. Reaction R01015 (tpiA), as in step 5 of module M00001.
(5) D-Glyceraldehyde 3-phosphate + Glycerone phosphate <=> D-Fructose 1,6-bisphosphate. Reaction R01068 (fbaA), as in step 4 of module M00001.
(6) D-Fructose 1,6-bisphosphate => D-Fructose 6-phosphate. D-Fructose 1,6-bisphosphate + H2O <=> D-Fructose 6-phosphate + Orthophosphate (R00762, EC 3.1.3.11). Catalysed by fructose-1,6-bisphosphatase II: glpX (MJO54_06015).
(7) D-Fructose 6-phosphate + D-Glyceraldehyde 3-phosphate <=> D-Erythrose 4-phosphate + D-Xylulose 5-phosphate. Reaction R01067 (tkt), as in step 8 of module M00004.
(8) D-Erythrose 4-phosphate + Glycerone phosphate => Sedoheptulose 1,7-bisphosphate. Sedoheptulose 1,7-bisphosphate <=> Glycerone phosphate + D-Erythrose 4-phosphate (R01829, EC 4.1.2.13). Catalysed by fructose-bisphosphate aldolase, class II: fbaA.
(9) From the product of step 7: D-Erythrose 4-phosphate + D-Fructose 6-phosphate <=> Sedoheptulose 7-phosphate + D-Glyceraldehyde 3-phosphate. Reaction R08575 (tal), as in step 7 of module M00004.
(10) From the product of step 8: Sedoheptulose 1,7-bisphosphate => Sedoheptulose 7-phosphate. Reaction R01845. No gene is listed for this step.
(11) Sedoheptulose 7-phosphate + D-Glyceraldehyde 3-phosphate <=> D-Ribose 5-phosphate + D-Xylulose 5-phosphate. Reaction R01641 (tkt), as in step 6 of module M00004.
(12) D-Ribose 5-phosphate <=> D-Ribulose 5-phosphate. Reaction R01056 (MJO54_07935), as in step 5 of module M00004.
(13) From the product of step 11: D-Xylulose 5-phosphate <=> D-Ribulose 5-phosphate. Reaction R01529 (rpe), as in step 4 of module M00004.
(14) D-Ribulose 5-phosphate => D-Ribulose 1,5-bisphosphate. Reaction R01523. No gene is listed for this step.

Reductive citrate cycle (Arnon-Buchanan cycle) (module M00173, partly present):
(1) Acetyl-CoA <=> Pyruvate. 2 Reduced ferredoxin + Acetyl-CoA + CO2 + 2 H+ <=> 2 Oxidized ferredoxin + Pyruvate + CoA (R01196, EC 1.2.7.11). Catalysed by 2-oxoglutarate/2-oxoacid ferredoxin oxidoreductase subunit alpha: MJO54_07990; 2-oxoglutarate/2-oxoacid ferredoxin oxidoreductase subunit beta: MJO54_07995.
(2) Pyruvate => Phosphoenolpyruvate. Reaction R00199 or R00206. No gene is listed for this step.
(3) Phosphoenolpyruvate => Oxaloacetate. Reaction R00345. No gene is listed for this step.
- Alternative to steps 2-3: Pyruvate => Oxaloacetate. ATP + Pyruvate + HCO3- <=> ADP + Orthophosphate + Oxaloacetate (R00344, EC 6.4.1.1). Catalysed by pyruvate carboxylase: MJO54_15230.
(4) Oxaloacetate <=> (S)-Malate. Reaction R00342 (MJO54_06850), as in step 10 of module M00009.
(5) (S)-Malate <=> Fumarate. Reaction R01082 (MJO54_06010), as in step 9 of module M00009.
(6) Fumarate <=> Succinate. Reaction R02164 (MJO54_01185, sdhA, MJO54_01180, MJO54_17810, sdhC, MJO54_17800), as in step 8 of module M00009.
(7) Succinate <=> Succinyl-CoA. Reaction R00405 (sucD, sucC), as in step 7 of module M00009.
(8) Succinyl-CoA <=> 2-Oxoglutarate. Reaction R01197 (MJO54_07990, MJO54_07995), as in the alternative to steps 4-5 of module M00009.
(9) 2-Oxoglutarate <=> Isocitrate. Reaction R00267 (MJO54_18080), as in step 3 of module M00009.
(10) Isocitrate => cis-Aconitate. Reaction R01900 (MJO54_11725, acnA), as in step 2 of module M00009.
(11) cis-Aconitate => Citrate. Reaction R01325 (MJO54_11725, acnA), as in step 2 of module M00009.
(12) Citrate => (3S)-Citryl-CoA. Reaction R01322. No gene is listed for this step.
(13) (3S)-Citryl-CoA => Oxaloacetate + Acetyl-CoA. Reaction R00354. No gene is listed for this step.

Further reactions:
- Acetyl-CoA => Malonyl-CoA. ATP + Acetyl-CoA + HCO3- <=> ADP + Orthophosphate + Malonyl-CoA (R00742, EC 6.4.1.2). Catalysed by acetyl-CoA carboxylase biotin carboxyl carrier protein: MJO54_16725; acetyl-CoA/propionyl-CoA/long-chain acyl-CoA carboxylase, biotin carboxylase, biotin carboxyl carrier protein: MJO54_17230; acetyl-CoA/propionyl-CoA carboxylase carboxyl transferase subunit: MJO54_09160.
- 3-Hydroxypropionyl-CoA => Propenoyl-CoA. 3-Hydroxypropionyl-CoA <=> Propenoyl-CoA + H2O (R03045, EC 4.2.1.116, 4.2.1.17). Catalysed by 3-hydroxyacyl-CoA dehydrogenase / enoyl-CoA hydratase / 3-hydroxybutyryl-CoA epimerase: MJO54_04250; 3-hydroxypropionyl-coenzyme A dehydratase: MJO54_12195.
- 2-Methylfumaryl-CoA <=> 3-Methylfumaryl-CoA (R09283, EC 5.4.1.3). Catalysed by 2-methylfumaryl-CoA isomerase: MJO54_22865.
- Crotonoyl-CoA <=> (S)-3-Hydroxybutanoyl-CoA. (S)-3-Hydroxybutanoyl-CoA <=> Crotonoyl-CoA + H2O (R03026, EC 4.2.1.150, 4.2.1.17). Catalysed by short-chain-enoyl-CoA hydratase: MJO54_03390; 3-hydroxyacyl-CoA dehydrogenase / enoyl-CoA hydratase / 3-hydroxybutyryl-CoA epimerase: MJO54_04250.
- (S)-3-Hydroxybutanoyl-CoA <=> Acetoacetyl-CoA. (S)-3-Hydroxybutanoyl-CoA + NAD+ <=> Acetoacetyl-CoA + NADH + H+ (R01975, EC 1.1.1.35). Catalysed by 3-hydroxyacyl-CoA dehydrogenase / enoyl-CoA hydratase / 3-hydroxybutyryl-CoA epimerase: MJO54_04250.
- Acetoacetyl-CoA <=> Acetyl-CoA. 2 Acetyl-CoA <=> CoA + Acetoacetyl-CoA (R00238, EC 2.3.1.9). Catalysed by acetyl-CoA C-acetyltransferase: MJO54_01145, MJO54_04245, MJO54_05055, MJO54_05850, MJO54_07340, MJO54_10865, MJO54_11195, MJO54_19270, MJO54_20625, MJO54_20760, MJO54_20845.
- (2S)-Ethylmalonyl-CoA <=> (2R)-Ethylmalonyl-CoA (R09979, EC 5.1.99.1). Catalysed by methylmalonyl-CoA/ethylmalonyl-CoA epimerase: mce.
- Hydrogen peroxide => Oxygen. 2 Hydrogen peroxide <=> Oxygen + 2 H2O (R00009, EC 1.11.1.6). Catalysed by catalase: MJO54_17260, MJO54_21665.
- Glycine => L-Serine. 5,10-Methylenetetrahydrofolate + Glycine + H2O <=> Tetrahydrofolate + L-Serine (R00945, EC 2.1.2.1). Catalysed by glycine hydroxymethyltransferase: MJO54_05965.
- (S)-Malate <=> Pyruvate. (S)-Malate + NAD+ <=> Pyruvate + CO2 + NADH + H+ (R00214, EC 1.1.1.38). Catalysed by malate dehydrogenase (oxaloacetate-decarboxylating): MJO54_06860, MJO54_10815.
- 5,10-Methylenetetrahydromethanopterin => 5-Methyl-5,6,7,8-tetrahydromethanopterin. 5,10-Methylenetetrahydromethanopterin + Reduced coenzyme F420 <=> 5-Methyl-5,6,7,8-tetrahydromethanopterin + Coenzyme F420 (R04464, EC 1.5.98.2). Catalysed by 5,10-methylenetetrahydromethanopterin reductase: MJO54_10775.
- Acetate => Acetyl-CoA. ATP + Acetate + CoA <=> AMP + Diphosphate + Acetyl-CoA (R00235, EC 6.2.1.1). Catalysed by acetyl-CoA synthetase: acs (MJO54_21465).
- 10-Formyltetrahydrofolate => 5,10-Methenyltetrahydrofolate. 5,10-Methenyltetrahydrofolate + H2O <=> 10-Formyltetrahydrofolate + H+ (R01655, EC 3.5.4.9). Catalysed by methylenetetrahydrofolate dehydrogenase (NADP+) / methenyltetrahydrofolate cyclohydrolase: MJO54_18150.
- 5,10-Methenyltetrahydrofolate => 5,10-Methylenetetrahydrofolate. 5,10-Methylenetetrahydrofolate + NADP+ <=> 5,10-Methenyltetrahydrofolate + NADPH (R01220, EC 1.5.1.5). Catalysed by methylenetetrahydrofolate dehydrogenase (NADP+) / methenyltetrahydrofolate cyclohydrolase: MJO54_18150.
- Propanoyl-CoA => Propenoyl-CoA. Propanoyl-CoA + Oxygen <=> Propenoyl-CoA + Hydrogen peroxide (R12356, EC 1.3.3.6). Catalysed by acyl-CoA oxidase: MJO54_08750.
- 3-Oxopropanoate => Acetyl-CoA. 3-Oxopropanoate + CoA + NAD+ <=> Acetyl-CoA + CO2 + NADH + H+ (R00705, EC 1.2.1.18, 1.2.1.27). Catalysed by malonate-semialdehyde dehydrogenase (acetylating) / methylmalonate-semialdehyde dehydrogenase: MJO54_18735.
- 3-Oxopropanoate => Acetyl-CoA. 3-Oxopropanoate + CoA + NADP+ <=> Acetyl-CoA + CO2 + NADPH + H+ (R00706, EC 1.2.1.18). Catalysed by malonate-semialdehyde dehydrogenase (acetylating) / methylmalonate-semialdehyde dehydrogenase: MJO54_18735.
- D-Ribose 5-phosphate <=> 5-Phospho-alpha-D-ribose 1-diphosphate. ATP + D-Ribose 5-phosphate <=> AMP + 5-Phospho-alpha-D-ribose 1-diphosphate (R01049, EC 2.7.6.1). Catalysed by ribose-phosphate pyrophosphokinase: MJO54_05515.
- 2-Methylcitrate => (Z)-But-2-ene-1,2,3-tricarboxylate. 2-Methylcitrate <=> (Z)-But-2-ene-1,2,3-tricarboxylate + H2O (R04424, EC 4.2.1.79). Catalysed by 2-methylcitrate dehydratase: MJO54_06285.
- Pyruvate => Acetyl-CoA. Pyruvate + CoA + NAD+ <=> Acetyl-CoA + CO2 + NADH + H+ (R00209, EC 1.2.1.104). Catalysed by pyruvate dehydrogenase E1 component: aceE (MJO54_09190); dihydrolipoyl dehydrogenase: lpdA; pyruvate dehydrogenase E2 component (dihydrolipoyllysine-residue acetyltransferase): sucB (MJO54_09485).
- Butanoyl-CoA => Crotonoyl-CoA. Butanoyl-CoA + FAD <=> FADH2 + Crotonoyl-CoA (R01175, EC 1.3.3.6). Catalysed by acyl-CoA oxidase: MJO54_08750.
- (S)-3-Hydroxybutanoyl-CoA <=> Acetoacetyl-CoA. (S)-3-Hydroxybutanoyl-CoA + NADP+ <=> Acetoacetyl-CoA + NADPH + H+ (R01976, EC 1.1.1.157). Catalysed by 3-hydroxybutyryl-CoA dehydrogenase: MJO54_02675.
- 2-Oxoglutarate => Succinyl-CoA. 2-Oxoglutarate + CoA + NAD+ <=> Succinyl-CoA + CO2 + NADH + H+ (R08549, EC 1.2.1.105). Catalysed by dihydrolipoyl dehydrogenase: lpdA; multifunctional 2-oxoglutarate metabolism enzyme: MJO54_06875.
- alpha-D-Glucose 6-phosphate <=> beta-D-Fructose 6-phosphate (R02740, EC 5.3.1.9). Catalysed by glucose-6-phosphate isomerase: pgi.
- L-Serine => Ammonia + Pyruvate. L-Serine <=> Pyruvate + Ammonia (R00220, EC 4.3.1.19). Catalysed by threonine dehydratase: MJO54_02350, ilvA (MJO54_12165).
- Formate => CO2. Formate + NAD+ <=> H+ + CO2 + NADH (R00519, EC 1.17.1.9). Catalysed by formate dehydrogenase major subunit: MJO54_01400; formate dehydrogenase iron-sulfur subunit: MJO54_01395.
- Formaldehyde => Formate. S-(Hydroxymethyl)glutathione + NAD+ <=> S-Formylglutathione + NADH + H+ (R06983, EC 1.1.1.284). Catalysed by S-(hydroxymethyl)glutathione dehydrogenase / alcohol dehydrogenase: MJO54_00770, MJO54_20305.

Other genes on the map:
- prpB (MJO54_06290): methylisocitrate lyase [K03417; EC 4.1.3.30]

Modules complete in this genome:
- Serine biosynthesis, glycerate-3P => serine (M00020)
- Cysteine biosynthesis, serine => cysteine (M00021)
- Citrate cycle, first carbon oxidation, oxaloacetate => 2-oxoglutarate (M00010)
- Citrate cycle, second carbon oxidation, 2-oxoglutarate => oxaloacetate (M00011)
- Glyoxylate cycle (M00012)
- Glycolysis, core module involving three-carbon compounds (M00002)
- Pentose phosphate pathway (Pentose phosphate cycle) (M00004)
- PRPP biosynthesis, ribose-5P => PRPP (M00005)
- Pentose phosphate pathway, oxidative phase, glucose-6P => ribulose-5P (M00006)
- Glycolysis (Embden-Meyerhof pathway), glucose => pyruvate (M00001)
- Pentose phosphate pathway, non-oxidative phase, fructose-6P => ribose-5P (M00007)
- Citrate cycle (TCA cycle, Krebs cycle) (M00009)
- Propanoyl-CoA metabolism, propanoyl-CoA => succinyl-CoA (M00741)
- Glycine cleavage system (M00621)
- Phosphate acetyltransferase-acetate kinase pathway, acetyl-CoA => acetate (M00579)
- Pyruvate oxidation, pyruvate => acetyl-CoA (M00307)
- Methylcitrate cycle (M00982)
